Metabolic pathways - Methylotenera mobilis (part 2 of 6)
KEGG pathway mmb01100
Organism: Methylotenera mobilis (Prokaryotes > Bacteria > Betaproteobacteria > Methylotenera)
Genes are placed on KEGG's reference pathway by orthology. The organism may not use every step.

Lysine biosynthesis, succinyl-DAP pathway, aspartate => lysine (module M00016, complete in this genome):
(5) 2,3,4,5-Tetrahydrodipicolinate <=> N-Succinyl-2-L-amino-6-oxoheptanedioate. Succinyl-CoA + 2,3,4,5-Tetrahydrodipicolinate + H2O <=> CoA + N-Succinyl-2-L-amino-6-oxoheptanedioate (R04365, EC 2.3.1.117). Catalysed by 2,3,4,5-tetrahydropyridine-2,6-dicarboxylate N-succinyltransferase: Mmol_0700.
(6) N-Succinyl-2-L-amino-6-oxoheptanedioate <=> N-Succinyl-LL-2,6-diaminoheptanedioate. N-Succinyl-LL-2,6-diaminoheptanedioate + 2-Oxoglutarate <=> N-Succinyl-2-L-amino-6-oxoheptanedioate + L-Glutamate (R04475, EC 2.6.1.17). Catalysed by acetylornithine/N-succinyldiaminopimelate aminotransferase: Mmol_1370; N-succinyldiaminopimelate aminotransferase: Mmol_0847.
(7) N-Succinyl-LL-2,6-diaminoheptanedioate <=> LL-2,6-Diaminoheptanedioate. N-Succinyl-LL-2,6-diaminoheptanedioate + H2O <=> Succinate + LL-2,6-Diaminoheptanedioate (R02734, EC 3.5.1.18). Catalysed by succinyl-diaminopimelate desuccinylase: Mmol_0698.
(8) LL-2,6-Diaminoheptanedioate <=> meso-2,6-Diaminoheptanedioate (R02735, EC 5.1.1.7). Catalysed by diaminopimelate epimerase: Mmol_2194.
(9) meso-2,6-Diaminoheptanedioate <=> L-Lysine. meso-2,6-Diaminoheptanedioate <=> L-Lysine + CO2 (R00451, EC 4.1.1.20). Catalysed by diaminopimelate decarboxylase: Mmol_2277.

Cobalamin biosynthesis, cobyrinate a,c-diamide => cobalamin (module M00122, complete in this genome):
(1) Cob(II)yrinate a,c diamide <=> Adenosyl cobyrinate a,c diamide. 2 ATP + 2 Cob(II)yrinate a,c diamide + [Reduced NADPH---hemoprotein reductase] <=> 2 Triphosphate + 2 Adenosyl cobyrinate a,c diamide + [Oxidized NADPH---hemoprotein reductase] (R12184, EC 2.5.1.17). Catalysed by cob(I)alamin adenosyltransferase: Mmol_1882; cob(I)alamin adenosyltransferase: Mmol_0278.
(2) Adenosyl cobyrinate a,c diamide <=> Adenosyl cobyrinate hexaamide. Adenosyl cobyrinate a,c diamide + 4 L-Glutamine + 4 ATP + 4 H2O <=> Adenosyl cobyrinate hexaamide + 4 L-Glutamate + 4 Orthophosphate + 4 ADP (R05225, EC 6.3.5.10). Catalysed by adenosylcobyric acid synthase: Mmol_0269.
(3) Adenosyl cobyrinate hexaamide <=> Adenosyl cobinamide. ATP + Adenosyl cobyrinate hexaamide + (R)-1-Aminopropan-2-ol <=> ADP + Orthophosphate + Adenosyl cobinamide (R07302, EC 6.3.1.10). Catalysed by cobalamin biosynthesis protein CobC: Mmol_0267; adenosylcobinamide-phosphate synthase: Mmol_0268.
(4) Adenosyl cobinamide <=> Adenosyl cobinamide phosphate. Adenosyl cobinamide + ATP <=> Adenosyl cobinamide phosphate + ADP (R05221, EC 2.7.1.156). Catalysed by adenosylcobinamide kinase / adenosylcobinamide-phosphate guanylyltransferase: Mmol_0271. Alternatively: Adenosyl cobinamide + GTP <=> Adenosyl cobinamide phosphate + GDP (R06558, EC 2.7.1.156). Catalysed by adenosylcobinamide kinase / adenosylcobinamide-phosphate guanylyltransferase: Mmol_0271.
- Alternative to steps 3-4: Adenosyl cobyrinate hexaamide <=> Adenosyl cobinamide phosphate. Adenosyl cobyrinate hexaamide + D-1-Aminopropan-2-ol O-phosphate + ATP <=> Adenosyl cobinamide phosphate + ADP + Orthophosphate (R06529, EC 6.3.1.10). Catalysed by cobalamin biosynthesis protein CobC: Mmol_0267; adenosylcobinamide-phosphate synthase: Mmol_0268.
(5) Adenosyl cobinamide phosphate <=> Adenosine-GDP-cobinamide. Adenosyl cobinamide phosphate + GTP <=> Adenosine-GDP-cobinamide + Diphosphate (R05222, EC 2.7.7.62). Catalysed by adenosylcobinamide kinase / adenosylcobinamide-phosphate guanylyltransferase: Mmol_0271.
(6) New starting compound: Dimethylbenzimidazole <=> N1-(5-Phospho-alpha-D-ribosyl)-5,6-dimethylbenzimidazole. Nicotinate D-ribonucleotide + Dimethylbenzimidazole <=> Nicotinate + N1-(5-Phospho-alpha-D-ribosyl)-5,6-dimethylbenzimidazole + H+ (R04148, EC 2.4.2.21). Catalysed by nicotinate-nucleotide--dimethylbenzimidazole phosphoribosyltransferase: Mmol_0264.
(7) N1-(5-Phospho-alpha-D-ribosyl)-5,6-dimethylbenzimidazole <=> alpha-Ribazole. N1-(5-Phospho-alpha-D-ribosyl)-5,6-dimethylbenzimidazole + H2O <=> alpha-Ribazole + Orthophosphate (R04594, EC 3.1.3.73). Catalysed by alpha-ribazole phosphatase: Mmol_0266.
(8) Adenosine-GDP-cobinamide + alpha-Ribazole <=> Cobamide coenzyme. Cobamide coenzyme + GMP <=> Adenosine-GDP-cobinamide + alpha-Ribazole (R05223, EC 2.7.8.26). Catalysed by adenosylcobinamide-GDP ribazoletransferase: Mmol_0265.

Pimeloyl-ACP biosynthesis, BioC-BioH pathway, malonyl-ACP => pimeloyl-ACP (module M00572, complete in this genome):
(1) Malonyl-[acyl-carrier protein] <=> Malonyl-[acp] methyl ester. S-Adenosyl-L-methionine + Malonyl-[acyl-carrier protein] <=> S-Adenosyl-L-homocysteine + Malonyl-[acp] methyl ester (R09543, EC 2.1.1.197). Catalysed by malonyl-CoA O-methyltransferase: Mmol_0575.
(2) Malonyl-[acp] methyl ester <=> 3-Ketoglutaryl-[acp] methyl ester. Malonyl-[acp] methyl ester + Malonyl-[acyl-carrier protein] <=> 3-Ketoglutaryl-[acp] methyl ester + CO2 + Acyl-carrier protein (R10115, EC 2.3.1.179, 2.3.1.41). Catalysed by 3-oxoacyl-[acyl-carrier-protein] synthase I: Mmol_1539; 3-oxoacyl-[acyl-carrier-protein] synthase II: Mmol_1141.
(3) 3-Ketoglutaryl-[acp] methyl ester <=> 3-Hydroxyglutaryl-[acp] methyl ester. 3-Ketoglutaryl-[acp] methyl ester + NADPH + H+ <=> 3-Hydroxyglutaryl-[acp] methyl ester + NADP+ (R10116, EC 1.1.1.100). Catalysed by 3-oxoacyl-[acyl-carrier protein] reductase: Mmol_1143.
(4) 3-Hydroxyglutaryl-[acp] methyl ester <=> Enoylglutaryl-[acp] methyl ester. 3-Hydroxyglutaryl-[acp] methyl ester <=> Enoylglutaryl-[acp] methyl ester + H2O (R10117, EC 4.2.1.59). Catalysed by 3-hydroxyacyl-[acyl-carrier-protein] dehydratase: Mmol_1157.
(5) Enoylglutaryl-[acp] methyl ester <=> Glutaryl-[acp] methyl ester. Enoylglutaryl-[acp] methyl ester + NADPH + H+ <=> Glutaryl-[acp] methyl ester + NADP+ (R10118, EC 1.3.1.10). Catalysed by enoyl-[acyl-carrier protein] reductase I: Mmol_1312.
(6) Glutaryl-[acp] methyl ester <=> 3-Ketopimeloyl-[acp] methyl ester. Glutaryl-[acp] methyl ester + Malonyl-[acyl-carrier protein] <=> 3-Ketopimeloyl-[acp] methyl ester + CO2 + Acyl-carrier protein (R10119, EC 2.3.1.179, 2.3.1.41). Catalysed by 3-oxoacyl-[acyl-carrier-protein] synthase I: Mmol_1539; 3-oxoacyl-[acyl-carrier-protein] synthase II: Mmol_1141.
(7) 3-Ketopimeloyl-[acp] methyl ester <=> 3-Hydroxypimeloyl-[acp] methyl ester. 3-Ketopimeloyl-[acp] methyl ester + NADPH + H+ <=> 3-Hydroxypimeloyl-[acp] methyl ester + NADP+ (R10120, EC 1.1.1.100). Catalysed by 3-oxoacyl-[acyl-carrier protein] reductase: Mmol_1143.
(8) 3-Hydroxypimeloyl-[acp] methyl ester <=> Enoylpimeloyl-[acp] methyl ester. 3-Hydroxypimeloyl-[acp] methyl ester <=> Enoylpimeloyl-[acp] methyl ester + H2O (R10121, EC 4.2.1.59). Catalysed by 3-hydroxyacyl-[acyl-carrier-protein] dehydratase: Mmol_1157.
(9) Enoylpimeloyl-[acp] methyl ester <=> Pimeloyl-[acyl-carrier protein] methyl ester. Enoylpimeloyl-[acp] methyl ester + NADPH + H+ <=> Pimeloyl-[acyl-carrier protein] methyl ester + NADP+ (R10122, EC 1.3.1.10). Catalysed by enoyl-[acyl-carrier protein] reductase I: Mmol_1312.
(10) Pimeloyl-[acyl-carrier protein] methyl ester <=> Pimeloyl-[acyl-carrier protein]. Pimeloyl-[acyl-carrier protein] methyl ester + H2O <=> Pimeloyl-[acyl-carrier protein] + Methanol (R09725, EC 3.1.1.85). Catalysed by pimeloyl-[acyl-carrier protein] methyl ester esterase: Mmol_0574.

Deoxyribonucleotide biosynthesis, ADP/GDP/CDP/UDP => dATP/dGTP/dCTP/dUTP (module M00053, complete in this genome):
(1) ADP <=> dADP. dADP + Thioredoxin disulfide + H2O <=> Thioredoxin + ADP (R02017, EC 1.17.4.1). Catalysed by ribonucleoside-diphosphate reductase alpha chain: Mmol_0049, Mmol_1920; ribonucleoside-diphosphate reductase beta chain: Mmol_1921.
(2) dADP <=> dATP. ATP + dADP <=> ADP + dATP (R01137, EC 2.7.4.6). Catalysed by nucleoside-diphosphate kinase: Mmol_0863.
(3) New starting compound: GDP <=> dGDP. dGDP + Thioredoxin disulfide + H2O <=> GDP + Thioredoxin (R02019, EC 1.17.4.1). Catalysed by ribonucleoside-diphosphate reductase alpha chain: Mmol_0049, Mmol_1920; ribonucleoside-diphosphate reductase beta chain: Mmol_1921.
(4) dGDP <=> dGTP. ATP + dGDP <=> ADP + dGTP (R01857, EC 2.7.4.6). Catalysed by nucleoside-diphosphate kinase: Mmol_0863.
(5) New starting compound: CDP <=> dCDP. dCDP + Thioredoxin disulfide + H2O <=> Thioredoxin + CDP (R02024, EC 1.17.4.1). Catalysed by ribonucleoside-diphosphate reductase alpha chain: Mmol_0049, Mmol_1920; ribonucleoside-diphosphate reductase beta chain: Mmol_1921.
(6) dCDP <=> dCTP. ATP + dCDP <=> ADP + dCTP (R02326, EC 2.7.4.6). Catalysed by nucleoside-diphosphate kinase: Mmol_0863.
(7) New starting compound: UDP <=> dUDP. dUDP + Thioredoxin disulfide + H2O <=> Thioredoxin + UDP (R02018, EC 1.17.4.1). Catalysed by ribonucleoside-diphosphate reductase alpha chain: Mmol_0049, Mmol_1920; ribonucleoside-diphosphate reductase beta chain: Mmol_1921.
(8) dUDP <=> dUTP. ATP + dUDP <=> ADP + dUTP (R02331, EC 2.7.4.6). Catalysed by nucleoside-diphosphate kinase: Mmol_0863.

Siroheme biosynthesis, glutamyl-tRNA => siroheme (module M00846, complete in this genome):
(1) L-Glutamyl-tRNA(Glu) <=> (S)-4-Amino-5-oxopentanoate. Reaction R04109 (Mmol_2240), as in step 2 of module M00121.
(2) (S)-4-Amino-5-oxopentanoate <=> 5-Aminolevulinate. Reaction R02272 (Mmol_2310), as in step 3 of module M00121.
(3) 5-Aminolevulinate <=> Porphobilinogen. Reaction R00036 (Mmol_2176), as in step 4 of module M00121.
(4) Porphobilinogen <=> Hydroxymethylbilane. Reaction R00084 (Mmol_0166), as in step 5 of module M00121.
(5) Hydroxymethylbilane <=> Uroporphyrinogen III. Reaction R03165 (Mmol_0165), as in step 6 of module M00121.
(6) Uroporphyrinogen III <=> Precorrin 2. 2 S-Adenosyl-L-methionine + Uroporphyrinogen III <=> 2 S-Adenosyl-L-homocysteine + Precorrin 2 (R03194, EC 2.1.1.107). Catalysed by uroporphyrin-III C-methyltransferase / precorrin-2 dehydrogenase / sirohydrochlorin ferrochelatase: Mmol_1864; uroporphyrin-III C-methyltransferase: Mmol_0164.
(7) Precorrin 2 <=> Sirohydrochlorin. Precorrin 2 + NAD+ <=> Sirohydrochlorin + NADH + H+ (R03947, EC 1.3.1.76). Catalysed by uroporphyrin-III C-methyltransferase / precorrin-2 dehydrogenase / sirohydrochlorin ferrochelatase: Mmol_1864.
(8) Sirohydrochlorin <=> Siroheme. Siroheme + 2 H+ <=> Fe2+ + Sirohydrochlorin (R02864, EC 4.99.1.4). Catalysed by uroporphyrin-III C-methyltransferase / precorrin-2 dehydrogenase / sirohydrochlorin ferrochelatase: Mmol_1864.

PreQ1 biosynthesis, GTP => 7-Aminomethyl-7-deazaguanine (module M00988, complete in this genome):
(1) GTP <=> Formamidopyrimidine nucleoside triphosphate. Reaction R00428 (Mmol_0603), as in step 1 of module M00126.
(2) Formamidopyrimidine nucleoside triphosphate <=> 2,5-Diaminopyrimidine nucleoside triphosphate. Reaction R05046 (Mmol_0603), as in step 2 of module M00126.
(3) 2,5-Diaminopyrimidine nucleoside triphosphate <=> 2,5-Diamino-6-(5'-triphosphoryl-3',4'-trihydroxy-2'-oxopentyl)-amino-4-oxopyrimidine. Reaction R05048 (Mmol_0603), as in step 3 of module M00126.
(4) 2,5-Diamino-6-(5'-triphosphoryl-3',4'-trihydroxy-2'-oxopentyl)-amino-4-oxopyrimidine <=> 7,8-Dihydroneopterin 3'-triphosphate. Reaction R04639 (Mmol_0603), as in step 4 of module M00126.
(5) 7,8-Dihydroneopterin 3'-triphosphate <=> 6-Carboxy-5,6,7,8-tetrahydropterin. 7,8-Dihydroneopterin 3'-triphosphate + H2O <=> 6-Carboxy-5,6,7,8-tetrahydropterin + Acetaldehyde + Triphosphate (R09959, EC 4.1.2.50). Catalysed by 6-pyruvoyltetrahydropterin/6-carboxytetrahydropterin synthase: Mmol_1360.
(6) 6-Carboxy-5,6,7,8-tetrahydropterin <=> 7-Carboxy-7-carbaguanine. 6-Carboxy-5,6,7,8-tetrahydropterin <=> 7-Carboxy-7-carbaguanine + Ammonia (R10002, EC 4.3.99.3). Catalysed by 7-carboxy-7-deazaguanine synthase: Mmol_2076.
(7) 7-Carboxy-7-carbaguanine <=> 7-Cyano-7-carbaguanine. 2 ATP + Ammonia + 7-Carboxy-7-carbaguanine <=> 2 AMP + 2 Diphosphate + 7-Cyano-7-carbaguanine (R09978, EC 6.3.4.20). Catalysed by 7-cyano-7-deazaguanine synthase: Mmol_2075.
(8) 7-Cyano-7-carbaguanine <=> 7-Aminomethyl-7-carbaguanine. 7-Aminomethyl-7-carbaguanine + 2 NADP+ <=> 7-Cyano-7-carbaguanine + 2 NADPH + 2 H+ (R07605, EC 1.7.1.13). Catalysed by 7-cyano-7-deazaguanine reductase: Mmol_1082.

Shikimate pathway, phosphoenolpyruvate + erythrose-4P => chorismate (module M00022, complete in this genome):
(1) Phosphoenolpyruvate + D-Erythrose 4-phosphate <=> 2-Dehydro-3-deoxy-D-arabino-heptonate 7-phosphate. Phosphoenolpyruvate + D-Erythrose 4-phosphate + H2O <=> 2-Dehydro-3-deoxy-D-arabino-heptonate 7-phosphate + Orthophosphate (R01826, EC 2.5.1.54). Catalysed by 3-deoxy-7-phosphoheptulonate synthase: Mmol_2124.
(2) 2-Dehydro-3-deoxy-D-arabino-heptonate 7-phosphate <=> 3-Dehydroquinate. 2-Dehydro-3-deoxy-D-arabino-heptonate 7-phosphate <=> 3-Dehydroquinate + Orthophosphate (R03083, EC 4.2.3.4). Catalysed by 3-dehydroquinate synthase: Mmol_2145.
(3) 3-Dehydroquinate <=> 3-Dehydroshikimate. 3-Dehydroquinate <=> 3-Dehydroshikimate + H2O (R03084, EC 4.2.1.10). Catalysed by 3-dehydroquinate dehydratase II: Mmol_0157.
(4) 3-Dehydroshikimate <=> Shikimate. Shikimate + NADP+ <=> 3-Dehydroshikimate + NADPH + H+ (R02413, EC 1.1.1.25). Catalysed by shikimate dehydrogenase: Mmol_2136.
(5) Shikimate <=> Shikimate 3-phosphate. ATP + Shikimate <=> ADP + Shikimate 3-phosphate (R02412, EC 2.7.1.71). Catalysed by shikimate kinase: Mmol_2146.
(6) Shikimate 3-phosphate <=> 5-O-(1-Carboxyvinyl)-3-phosphoshikimate. Phosphoenolpyruvate + Shikimate 3-phosphate <=> Orthophosphate + 5-O-(1-Carboxyvinyl)-3-phosphoshikimate (R03460, EC 2.5.1.19). Catalysed by 3-phosphoshikimate 1-carboxyvinyltransferase: Mmol_1516.
(7) 5-O-(1-Carboxyvinyl)-3-phosphoshikimate <=> Chorismate. 5-O-(1-Carboxyvinyl)-3-phosphoshikimate <=> Chorismate + Orthophosphate (R01714, EC 4.2.3.5). Catalysed by chorismate synthase: Mmol_0600.

Citrate cycle, first carbon oxidation, oxaloacetate => 2-oxoglutarate (module M00010, complete in this genome):
(1) Oxaloacetate + Acetyl-CoA <=> Citrate. Citrate + CoA <=> Acetyl-CoA + H2O + Oxaloacetate (R00351, EC 2.3.3.1, 2.3.3.5). Catalysed by citrate synthase: Mmol_0197; 2-methylcitrate synthase: Mmol_0749.
(2) Citrate <=> Isocitrate. Citrate <=> cis-Aconitate + H2O (R01325, EC 4.2.1.3). Catalysed by aconitate hydratase 2 / 2-methylisocitrate dehydratase: Mmol_0766. Then: Isocitrate <=> cis-Aconitate + H2O (R01900, EC 4.2.1.3). Catalysed by aconitate hydratase 2 / 2-methylisocitrate dehydratase: Mmol_0766. Alternatively: Citrate <=> Isocitrate (R01324, EC 4.2.1.3). Catalysed by aconitate hydratase 2 / 2-methylisocitrate dehydratase: Mmol_0766.
(3) Isocitrate <=> 2-Oxoglutarate. Isocitrate + NADP+ <=> Oxalosuccinate + NADPH + H+ (R01899, EC 1.1.1.42). Catalysed by isocitrate dehydrogenase: Mmol_0597. Then: Oxalosuccinate <=> 2-Oxoglutarate + CO2 (R00268, EC 1.1.1.42). Catalysed by isocitrate dehydrogenase: Mmol_0597. Alternatively: Isocitrate + NADP+ <=> 2-Oxoglutarate + CO2 + NADPH + H+ (R00267, EC 1.1.1.42). Catalysed by isocitrate dehydrogenase: Mmol_0597.

UDP-MurNAc biosynthesis, Fru-6P => UDP-MurNAc (module M00995, complete in this genome):
(1) D-Fructose 6-phosphate <=> D-Glucosamine 6-phosphate. L-Glutamine + D-Fructose 6-phosphate <=> L-Glutamate + D-Glucosamine 6-phosphate (R00768, EC 2.6.1.16). Catalysed by glutamine---fructose-6-phosphate transaminase (isomerizing): Mmol_2328.
(2) D-Glucosamine 6-phosphate <=> alpha-D-Glucosamine 1-phosphate. alpha-D-Glucosamine 1-phosphate <=> D-Glucosamine 6-phosphate (R02060, EC 5.4.2.10). Catalysed by phosphoglucosamine mutase: Mmol_1698.
(3) alpha-D-Glucosamine 1-phosphate <=> N-Acetyl-alpha-D-glucosamine 1-phosphate. Acetyl-CoA + alpha-D-Glucosamine 1-phosphate <=> CoA + N-Acetyl-alpha-D-glucosamine 1-phosphate (R05332, EC 2.3.1.157). Catalysed by bifunctional UDP-N-acetylglucosamine pyrophosphorylase / glucosamine-1-phosphate N-acetyltransferase: Mmol_2329.
(4) N-Acetyl-alpha-D-glucosamine 1-phosphate <=> UDP-N-acetyl-alpha-D-glucosamine. UTP + N-Acetyl-alpha-D-glucosamine 1-phosphate <=> Diphosphate + UDP-N-acetyl-alpha-D-glucosamine (R00416, EC 2.7.7.23). Catalysed by bifunctional UDP-N-acetylglucosamine pyrophosphorylase / glucosamine-1-phosphate N-acetyltransferase: Mmol_2329.
(5) UDP-N-acetyl-alpha-D-glucosamine <=> UDP-N-acetyl-3-(1-carboxyvinyl)-D-glucosamine. Phosphoenolpyruvate + UDP-N-acetyl-alpha-D-glucosamine <=> UDP-N-acetyl-3-(1-carboxyvinyl)-D-glucosamine + Orthophosphate (R00660, EC 2.5.1.7). Catalysed by UDP-N-acetylglucosamine 1-carboxyvinyltransferase: Mmol_0309.
(6) UDP-N-acetyl-3-(1-carboxyvinyl)-D-glucosamine <=> UDP-N-acetylmuramate. UDP-N-acetylmuramate + NAD+ <=> UDP-N-acetyl-3-(1-carboxyvinyl)-D-glucosamine + NADH + H+ (R03191, EC 1.3.1.98). Catalysed by UDP-N-acetylmuramate dehydrogenase: Mmol_2002. Alternatively: UDP-N-acetylmuramate + NADP+ <=> UDP-N-acetyl-3-(1-carboxyvinyl)-D-glucosamine + NADPH + H+ (R03192, EC 1.3.1.98). Catalysed by UDP-N-acetylmuramate dehydrogenase: Mmol_2002.

Methylcitrate cycle (module M00982, complete in this genome):
(1) Oxaloacetate + Propanoyl-CoA <=> 2-Methylcitrate. 2-Methylcitrate + CoA <=> Propanoyl-CoA + Oxaloacetate + H2O (R00931, EC 2.3.3.5). Catalysed by 2-methylcitrate synthase: Mmol_0749.
(2) 2-Methylcitrate <=> 2-Methyl-trans-aconitate. Reaction R11263. No gene is listed for this step.
(3) 2-Methyl-trans-aconitate <=> (Z)-But-2-ene-1,2,3-tricarboxylate. Reaction R11264. No gene is listed for this step.
- Alternative to steps 2-3: 2-Methylcitrate <=> (Z)-But-2-ene-1,2,3-tricarboxylate. 2-Methylcitrate <=> (Z)-But-2-ene-1,2,3-tricarboxylate + H2O (R04424, EC 4.2.1.79). Catalysed by 2-methylcitrate dehydratase: Mmol_0748.
(4) (Z)-But-2-ene-1,2,3-tricarboxylate <=> (2S,3R)-3-Hydroxybutane-1,2,3-tricarboxylate. (2S,3R)-3-Hydroxybutane-1,2,3-tricarboxylate <=> (Z)-But-2-ene-1,2,3-tricarboxylate + H2O (R04425, EC 4.2.1.99). Catalysed by aconitate hydratase 2 / 2-methylisocitrate dehydratase: Mmol_0766.
(5) (2S,3R)-3-Hydroxybutane-1,2,3-tricarboxylate <=> Succinate. (2S,3R)-3-Hydroxybutane-1,2,3-tricarboxylate <=> Pyruvate + Succinate (R00409, EC 4.1.3.30). Catalysed by methylisocitrate lyase: Mmol_0750.
(6) Succinate <=> Fumarate. Quinone + Succinate <=> Hydroquinone + Fumarate (R02164, EC 1.3.5.1). Catalysed by succinate dehydrogenase flavoprotein subunit: Mmol_0759; succinate dehydrogenase iron-sulfur subunit: Mmol_0760; succinate dehydrogenase cytochrome b subunit: Mmol_0757; succinate dehydrogenase membrane anchor subunit: Mmol_0758.
(7) Fumarate <=> (S)-Malate. (S)-Malate <=> Fumarate + H2O (R01082, EC 4.2.1.2). Catalysed by fumarate hydratase, class I: Mmol_0764.
(8) (S)-Malate <=> Oxaloacetate. (S)-Malate + Quinone <=> Oxaloacetate + Hydroquinone (R00361, EC 1.1.5.4). Catalysed by malate dehydrogenase (quinone): Mmol_1044.

Tryptophan biosynthesis, chorismate => tryptophan (module M00023, complete in this genome):
(1) Chorismate <=> Anthranilate. Chorismate + Ammonia <=> Anthranilate + Pyruvate + H2O (R00985, EC 4.1.3.27). Catalysed by anthranilate synthase component I: Mmol_2237; anthranilate synthase component II: Mmol_2172. Alternatively: Chorismate + L-Glutamine <=> Anthranilate + Pyruvate + L-Glutamate (R00986, EC 4.1.3.27). Catalysed by anthranilate synthase component I: Mmol_2237; anthranilate synthase component II: Mmol_2172.
(2) Anthranilate <=> N-(5-Phospho-D-ribosyl)anthranilate. N-(5-Phospho-D-ribosyl)anthranilate + Diphosphate <=> Anthranilate + 5-Phospho-alpha-D-ribose 1-diphosphate (R01073, EC 2.4.2.18). Catalysed by anthranilate phosphoribosyltransferase: Mmol_2173.
(3) N-(5-Phospho-D-ribosyl)anthranilate <=> 1-(2-Carboxyphenylamino)-1-deoxy-D-ribulose 5-phosphate (R03509, EC 5.3.1.24). Catalysed by phosphoribosylanthranilate isomerase: Mmol_0979.
(4) 1-(2-Carboxyphenylamino)-1-deoxy-D-ribulose 5-phosphate <=> Indoleglycerol phosphate. 1-(2-Carboxyphenylamino)-1-deoxy-D-ribulose 5-phosphate <=> Indoleglycerol phosphate + CO2 + H2O (R03508, EC 4.1.1.48). Catalysed by indole-3-glycerol phosphate synthase: Mmol_2175.
(5) Indoleglycerol phosphate <=> L-Tryptophan. L-Serine + Indoleglycerol phosphate <=> L-Tryptophan + D-Glyceraldehyde 3-phosphate + H2O (R02722, EC 4.2.1.20). Catalysed by tryptophan synthase alpha chain: Mmol_0981; tryptophan synthase beta chain: Mmol_0980.

Glycolysis, core module involving three-carbon compounds (module M00002, complete in this genome):
(1) Glycerone phosphate <=> D-Glyceraldehyde 3-phosphate. D-Glyceraldehyde 3-phosphate <=> Glycerone phosphate (R01015, EC 5.3.1.1). Catalysed by triosephosphate isomerase (TIM): Mmol_1608, Mmol_1626.
(2) D-Glyceraldehyde 3-phosphate <=> 3-Phospho-D-glyceroyl phosphate. D-Glyceraldehyde 3-phosphate + Orthophosphate + NAD+ <=> 3-Phospho-D-glyceroyl phosphate + NADH + H+ (R01061, EC 1.2.1.12). Catalysed by glyceraldehyde 3-phosphate dehydrogenase (phosphorylating): Mmol_1979.
(3) 3-Phospho-D-glyceroyl phosphate <=> 3-Phospho-D-glycerate. ATP + 3-Phospho-D-glycerate <=> ADP + 3-Phospho-D-glyceroyl phosphate (R01512, EC 2.7.2.3). Catalysed by phosphoglycerate kinase: Mmol_1978.
(4) 3-Phospho-D-glycerate <=> 2-Phospho-D-glycerate. 2-Phospho-D-glycerate <=> 3-Phospho-D-glycerate (R01518, EC 5.4.2.12). Catalysed by 2,3-bisphosphoglycerate-independent phosphoglycerate mutase: Mmol_0564.
(5) 2-Phospho-D-glycerate <=> Phosphoenolpyruvate. 2-Phospho-D-glycerate <=> Phosphoenolpyruvate + H2O (R00658, EC 4.2.1.11). Catalysed by enolase 1/2/3: Mmol_1550.
(6) Phosphoenolpyruvate <=> Pyruvate. ATP + Pyruvate <=> ADP + Phosphoenolpyruvate (R00200, EC 2.7.1.40). Catalysed by pyruvate kinase: Mmol_1977.

Threonine biosynthesis, aspartate => homoserine => threonine (module M00018, complete in this genome):
(1) L-Aspartate <=> 4-Phospho-L-aspartate. Reaction R00480 (Mmol_1906), as in step 1 of module M00016.
(2) 4-Phospho-L-aspartate <=> L-Aspartate 4-semialdehyde. Reaction R02291 (Mmol_0975), as in step 2 of module M00016.
(3) L-Aspartate 4-semialdehyde <=> L-Homoserine. L-Homoserine + NAD+ <=> L-Aspartate 4-semialdehyde + NADH + H+ (R01773, EC 1.1.1.3). Catalysed by homoserine dehydrogenase: Mmol_1533. Alternatively: L-Homoserine + NADP+ <=> L-Aspartate 4-semialdehyde + NADPH + H+ (R01775, EC 1.1.1.3). Catalysed by homoserine dehydrogenase: Mmol_1533.
(4) L-Homoserine <=> O-Phospho-L-homoserine. ATP + L-Homoserine <=> ADP + O-Phospho-L-homoserine (R01771, EC 2.7.1.39). Catalysed by homoserine kinase type II: Mmol_0412.
(5) O-Phospho-L-homoserine <=> L-Threonine. O-Phospho-L-homoserine + H2O <=> L-Threonine + Orthophosphate (R01466, EC 4.2.3.1). Catalysed by threonine synthase: Mmol_1532.

Pyrimidine deoxyribonucleotide biosynthesis, UDP => dTTP (module M00938, complete in this genome):
(1) UDP <=> dUDP. Reaction R02018 (Mmol_0049, Mmol_1920, Mmol_1921), as in step 7 of module M00053.
(2) dUDP <=> dUTP. Reaction R02331 (Mmol_0863), as in step 8 of module M00053.
(3) dUTP <=> dUMP. dUTP + H2O <=> dUMP + Diphosphate (R02100, EC 3.6.1.23). Catalysed by dUTP diphosphatase: Mmol_0378.
(4) dUMP <=> dTMP. dUMP + 5,10-Methylenetetrahydrofolate <=> Dihydrofolate + dTMP (R02101, EC 2.1.1.45). Catalysed by thymidylate synthase: Mmol_1531.
(5) dTMP <=> dTDP. ATP + dTMP <=> ADP + dTDP (R02094, EC 2.7.4.9). Catalysed by dTMP kinase: Mmol_1138.
(6) dTDP <=> dTTP. ATP + dTDP <=> ADP + dTTP (R02093, EC 2.7.4.6). Catalysed by nucleoside-diphosphate kinase: Mmol_0863.

Ornithine biosynthesis, glutamate => ornithine (module M00028, complete in this genome):
(1) L-Glutamate <=> N-Acetyl-L-glutamate. Acetyl-CoA + L-Glutamate <=> CoA + N-Acetyl-L-glutamate (R00259, EC 2.3.1.1). Catalysed by glutamate N-acetyltransferase / amino-acid N-acetyltransferase: Mmol_0512; amino-acid N-acetyltransferase: Mmol_1987.
(2) N-Acetyl-L-glutamate <=> N-Acetyl-L-glutamate 5-phosphate. ATP + N-Acetyl-L-glutamate <=> ADP + N-Acetyl-L-glutamate 5-phosphate (R02649, EC 2.7.2.8). Catalysed by acetylglutamate kinase: Mmol_1989.
(3) N-Acetyl-L-glutamate 5-phosphate <=> N-Acetyl-L-glutamate 5-semialdehyde. N-Acetyl-L-glutamate 5-semialdehyde + Orthophosphate + NADP+ <=> N-Acetyl-L-glutamate 5-phosphate + NADPH + H+ (R03443, EC 1.2.1.38). Catalysed by N-acetyl-gamma-glutamyl-phosphate reductase: Mmol_0193.
(4) N-Acetyl-L-glutamate 5-semialdehyde <=> N-Acetylornithine. N-Acetylornithine + 2-Oxoglutarate <=> N-Acetyl-L-glutamate 5-semialdehyde + L-Glutamate (R02283, EC 2.6.1.11). Catalysed by acetylornithine/N-succinyldiaminopimelate aminotransferase: Mmol_1370.
(5) N-Acetylornithine <=> L-Ornithine. N-Acetylornithine + L-Glutamate <=> L-Ornithine + N-Acetyl-L-glutamate (R02282, EC 2.3.1.35). Catalysed by glutamate N-acetyltransferase / amino-acid N-acetyltransferase: Mmol_0512.

Guanine ribonucleotide biosynthesis, IMP => GDP,GTP (module M00050, complete in this genome):
(1) IMP <=> Xanthosine 5'-phosphate. IMP + NAD+ + H2O <=> Xanthosine 5'-phosphate + NADH + H+ (R01130, EC 1.1.1.205). Catalysed by IMP dehydrogenase: Mmol_0959.
(2) Xanthosine 5'-phosphate <=> GMP. ATP + Xanthosine 5'-phosphate + Ammonia <=> AMP + Diphosphate + GMP (R01230, EC 6.3.5.2). Catalysed by GMP synthase (glutamine-hydrolysing): Mmol_0958. Alternatively: ATP + Xanthosine 5'-phosphate + L-Glutamine + H2O <=> AMP + Diphosphate + GMP + L-Glutamate (R01231, EC 6.3.5.2). Catalysed by GMP synthase (glutamine-hydrolysing): Mmol_0958.
(3) GMP <=> GDP. ATP + GMP <=> ADP + GDP (R00332, EC 2.7.4.8). Catalysed by guanylate kinase: Mmol_0183.
(4) GDP <=> GTP. ATP + GDP <=> ADP + GTP (R00330, EC 2.7.4.6). Catalysed by nucleoside-diphosphate kinase: Mmol_0863.

Pyrimidine ribonucleotide biosynthesis, UMP => UDP/UTP,CDP/CTP (module M00052, complete in this genome):
(1) UMP <=> UDP. ATP + UMP <=> ADP + UDP (R00158, EC 2.7.4.22). Catalysed by uridylate kinase: Mmol_1166.
(2) UDP <=> UTP. ATP + UDP <=> ADP + UTP (R00156, EC 2.7.4.6). Catalysed by nucleoside-diphosphate kinase: Mmol_0863.
(3) UTP <=> CTP. ATP + UTP + Ammonia <=> ADP + Orthophosphate + CTP (R00571, EC 6.3.4.2). Catalysed by CTP synthase: Mmol_1552. Alternatively: ATP + UTP + L-Glutamine + H2O <=> ADP + Orthophosphate + CTP + L-Glutamate (R00573, EC 6.3.4.2). Catalysed by CTP synthase: Mmol_1552.
(4) CTP <=> CDP. ATP + CDP <=> ADP + CTP (R00570, EC 2.7.4.6). Catalysed by nucleoside-diphosphate kinase: Mmol_0863.

ADP-LDmanHep biosynthesis, sedoheptulose-7P => ADP-LDmanHep (module M00064, complete in this genome):
(1) Sedoheptulose 7-phosphate <=> D-glycero-beta-D-manno-Heptose 7-phosphate (R05645, EC 5.3.1.28). Catalysed by D-sedoheptulose 7-phosphate isomerase: Mmol_1717.
(2) D-glycero-beta-D-manno-Heptose 7-phosphate <=> D-glycero-beta-D-manno-Heptose 1,7-bisphosphate. ATP + D-glycero-beta-D-manno-Heptose 7-phosphate <=> ADP + D-glycero-beta-D-manno-Heptose 1,7-bisphosphate (R05646, EC 2.7.1.167). Catalysed by D-beta-D-heptose 7-phosphate kinase / D-beta-D-heptose 1-phosphate adenosyltransferase: Mmol_1718.
(3) D-glycero-beta-D-manno-Heptose 1,7-bisphosphate <=> D-glycero-beta-D-manno-Heptose 1-phosphate. D-glycero-beta-D-manno-Heptose 1,7-bisphosphate + H2O <=> D-glycero-beta-D-manno-Heptose 1-phosphate + Orthophosphate (R05647, EC 3.1.3.82). Catalysed by D-glycero-D-manno-heptose 1,7-bisphosphate phosphatase: Mmol_1875.
(4) D-glycero-beta-D-manno-Heptose 1-phosphate <=> ADP-D-glycero-beta-D-manno-heptose. ATP + D-glycero-beta-D-manno-Heptose 1-phosphate <=> Diphosphate + ADP-D-glycero-beta-D-manno-heptose (R05644, EC 2.7.7.70). Catalysed by D-beta-D-heptose 7-phosphate kinase / D-beta-D-heptose 1-phosphate adenosyltransferase: Mmol_1718.
(5) ADP-D-glycero-beta-D-manno-heptose <=> ADP-L-glycero-beta-D-manno-heptose (R05176, EC 5.1.3.20). Catalysed by ADP-L-glycero-D-manno-heptose 6-epimerase: Mmol_1716.

NAD biosynthesis, aspartate => quinolinate => NAD (module M00115, complete in this genome):
(1) L-Aspartate <=> Iminoaspartate. L-Aspartate + Oxygen <=> Iminoaspartate + Hydrogen peroxide (R00481, EC 1.4.3.16). Catalysed by L-aspartate oxidase: Mmol_1642.
(2) Iminoaspartate <=> Quinolinate. Quinolinate + 2 H2O + Orthophosphate <=> Iminoaspartate + Glycerone phosphate (R04292, EC 2.5.1.72). Catalysed by quinolinate synthase: Mmol_2281.
(3) Quinolinate <=> Nicotinate D-ribonucleotide. Nicotinate D-ribonucleotide + Diphosphate + CO2 <=> Quinolinate + 5-Phospho-alpha-D-ribose 1-diphosphate (R03348, EC 2.4.2.19). Catalysed by nicotinate-nucleotide pyrophosphorylase (carboxylating): Mmol_0620.
(4) Nicotinate D-ribonucleotide <=> Deamino-NAD+. ATP + Nicotinate D-ribonucleotide <=> Diphosphate + Deamino-NAD+ (R03005, EC 2.7.7.18). Catalysed by nicotinate-nucleotide adenylyltransferase: Mmol_0578.
(5) Deamino-NAD+ <=> NAD+. ATP + Deamino-NAD+ + L-Glutamine + H2O <=> AMP + Diphosphate + NAD+ + L-Glutamate (R00257, EC 6.3.5.1). Catalysed by NAD+ synthase (glutamine-hydrolysing): Mmol_0679.

Pantothenate biosynthesis, valine/L-aspartate => pantothenate (module M00119, complete in this genome):
(1) L-Valine <=> 3-Methyl-2-oxobutanoic acid. Reaction R01214 (Mmol_1879), as in step 5 of module M00019.
(2) 3-Methyl-2-oxobutanoic acid <=> 2-Dehydropantoate. 5,10-Methylenetetrahydrofolate + 3-Methyl-2-oxobutanoic acid + H2O <=> Tetrahydrofolate + 2-Dehydropantoate (R01226, EC 2.1.2.11). Catalysed by 3-methyl-2-oxobutanoate hydroxymethyltransferase: Mmol_1886.
(3) 2-Dehydropantoate <=> (R)-Pantoate. (R)-Pantoate + NADP+ <=> 2-Dehydropantoate + NADPH + H+ (R02472, EC 1.1.1.169). Catalysed by 2-dehydropantoate 2-reductase: Mmol_0062.
